One subsystem of Path2Models BMID000000141838, a genome-scale metabolic model of Geodermatophilus obscurus (strain ATCC 25078 / DSM 43160 / JCM 3152 / G-20): 16 reactions and 32 genes.
The model assigns no subsystems; reactions are grouped by the KEGG pathway of their KEGG reaction, so a group may be only a fragment of its pathway. Arrows are two-way because the pipeline did not curate directions.

1. CDP-diacylglycerol:L-serine 3-phosphatidyltransferase, EC 2.7.8.8
   H(+) + CMP + 3-sn-phosphatidyl-L-serine ⇌ a CDP-diacylglycerol + L-serine  (intracellular)
   Genes: Gobs_4179 or MetaCyc_GI00_4229_MONOMER

2. CDP-diacylglycerol:choline O-phosphatidyltransferase, EC 2.7.8.24
   H(+) + a 1,2-diacyl-sn-glycero-3-phosphocholine + CMP ⇌ a CDP-diacylglycerol + choline  (intracellular)
   Genes: Gobs_4045

3. CTP:phosphatidate cytidyltransferase, EC 2.7.7.41
   H(+) + diphosphate(3-) + a CDP-diacylglycerol ⇌ H(+) + a 1,2-diacylglycerol-3-phosphate + CTP(3-)  (intracellular)
   Genes: Gobs_3987 or MetaCyc_GI00_4033_MONOMER

4. acyl-CoA:1-acyl-sn-glycerol-3-phosphate 2-O-acyltransferase, EC 2.3.1.51
   a 1,2-diacylglycerol-3-phosphate + CoA ⇌ 1-acyl-sn-glycerol 3-phosphate + acyl-CoA  (intracellular)
   Genes: Gobs_0559 or Gobs_3324 or MetaCyc_GI00_4213_MONOMER

5. acyl-CoA:sn-glycerol-3-phosphate 1-O-acyltransferase, EC 2.3.1.15
   CoA + 1-acyl-sn-glycerol 3-phosphate ⇌ acyl-CoA + sn-glycerol 3-phosphate(2-)  (intracellular)

6. sn-Glycero-3-phosphoethanolamine glycerophosphohydrolase, EC 3.1.4.2, 3.1.4.46
   H2O + sn-glycero-3-phosphoethanolamine zwitterion ⇌ H(+) + ethanolamine + sn-glycerol 3-phosphate(2-)  (intracellular)
   Genes: Gobs_1259 or Gobs_1780 or Gobs_1803 or Gobs_2474 or Gobs_2709 or Gobs_4776

7. ethanolamine ammonia-lyase (acetaldehyde-forming), EC 4.3.1.7
   NH4(+) + acetaldehyde ⇌ ethanolamine  (intracellular)
   Genes: Gobs_3630 or Gobs_3631 or MetaCyc_GI00_3673_MONOMER or MetaCyc_GI00_3674_MONOMER

8. L-1-phosphatidylethanolamine:L-serine phosphatidyltransferase, EC 2.7.8.29
   ethanolamine + 3-sn-phosphatidyl-L-serine ⇌ sn-glycero-3-phosphoethanolamine zwitterion + L-serine  (intracellular)
   Genes: Gobs_4178

9. Phsophatidyl-L-serine carboxy-lyase, EC 4.1.1.65
   H(+) + 3-sn-phosphatidyl-L-serine ⇌ CO(2) + sn-glycero-3-phosphoethanolamine zwitterion  (intracellular)
   Genes: Gobs_4178 or MetaCyc_GI00_4228_MONOMER

10. sn-Glycerol-3-phosphate:NAD+ 2-oxidoreductase, EC 1.1.1.261, 1.1.1.8, 1.1.1.94
   H(+) + NADH(2-) + glycerone phosphate ⇌ sn-glycerol 3-phosphate(2-) + NAD(+)  (intracellular)
   Genes: Gobs_4047

11. sn-Glycerol-3-phosphate:NADP+ 2-oxidoreductase, EC 1.1.1.261, 1.1.1.94
   H(+) + NADPH + glycerone phosphate ⇌ NADP(+) + sn-glycerol 3-phosphate(2-)  (intracellular)
   Genes: Gobs_4047 or MetaCyc_GI00_4093_MONOMER

12. sn-Glycerol-3-phosphate:(acceptor) 2-oxidoreductase, EC 1.1.5.3, 1.1.99.5
   H(+) + sn-glycerol 3-phosphate(2-) + FAD ⇌ H(+) + FADH2 + glycerone phosphate  (intracellular)
   Genes: Gobs_5038

13. sn-Glycero-3-phosphocholine glycerophosphohydrolase, EC 3.1.4.2, 3.1.4.46
   H2O + L-alpha-glycerophosphocholine ⇌ H(+) + sn-glycerol 3-phosphate(2-) + choline  (intracellular)
   Genes: Gobs_1259 or Gobs_1780 or Gobs_1803 or Gobs_2474 or Gobs_2709 or Gobs_4776

14. CDP-diacylglycerol:sn-glycerol-3-phosphate 3-phosphatidyltransferase, EC 2.7.8.5
   H(+) + CMP + 3-(3-sn-phosphatidyl)-sn-glycerol 1-phosphate ⇌ a CDP-diacylglycerol + sn-glycerol 3-phosphate(2-)  (intracellular)
   Genes: Gobs_2731 or Gobs_3186 or Gobs_3295 or Gobs_3938 or MetaCyc_GI00_3981_MONOMER

15. Phosphatidylglycerophosphate phosphohydrolase, EC 3.1.3.27
   H2O + 3-(3-sn-phosphatidyl)-sn-glycerol 1-phosphate ⇌ sn-glycerol 3-phosphate(2-) + phosphate  (intracellular)

16. ATP:1,2-diacylglycerol 3-phosphotransferase, EC 2.7.1.107
   H(+) + a 1,2-diacylglycerol-3-phosphate + ADP ⇌ ATP + 1,2-diacyl-sn-glycerol  (intracellular)
   Genes: MetaCyc_GI00_1420_MONOMER or MetaCyc_GI00_3064_MONOMER or MetaCyc_GI00_4233_MONOMER or MetaCyc_GI00_4853_MONOMER

Genes: Gobs_4179, MetaCyc_GI00_4229_MONOMER, Gobs_0559, Gobs_3324, MetaCyc_GI00_4213_MONOMER, Gobs_4045, Gobs_1259, Gobs_1780, Gobs_1803, Gobs_2474, Gobs_2709, Gobs_4776, Gobs_4047, MetaCyc_GI00_4093_MONOMER, Gobs_5038, Gobs_3630, Gobs_3631, MetaCyc_GI00_3673_MONOMER, MetaCyc_GI00_3674_MONOMER, Gobs_3987, MetaCyc_GI00_4033_MONOMER, Gobs_4178, MetaCyc_GI00_4228_MONOMER, Gobs_2731, Gobs_3186, Gobs_3295, Gobs_3938, MetaCyc_GI00_3981_MONOMER, MetaCyc_GI00_1420_MONOMER, MetaCyc_GI00_3064_MONOMER, MetaCyc_GI00_4233_MONOMER, MetaCyc_GI00_4853_MONOMER

Subsystem: Glycerophospholipid metabolism